Lipopolysaccharide biosynthesis in Escherichia coli 3 2303
Subsystem of AGORA2 Escherichia coli 3 2303, a genome-scale metabolic model of Escherichia coli 3 2303, version 2.01. It holds 31 reactions and 31 genes.

1. Glucosyltransferase IV, reversible (GLCTR4r), EC 2.4.1.-
   phosphate + Sucrose ⇌ D-Fructose + D-Glucose 1-phosphate  (cytosol)
   Genes: WP_000810495.1

2. 3-deoxy-D-manno-octulosonic-acid 8-phosphate synthease, reversible (KDOPSr), EC 2.5.1.55
   D-Arabinose 5-phosphate + H2O + Phosphoenolpyruvate ⇌ 3-Deoxy-D-manno-octulosonate 8-phosphate + phosphate  (cytosol)
   Genes: EC32303_RS06740

3. 3-deoxy-manno-octulosonate-8-phosphatase (KDOPP), EC 3.1.3.45
   H2O + 3-Deoxy-D-manno-octulosonate 8-phosphate → 3-Deoxy-D-manno-2-octulosonate + phosphate  (cytosol)
   Genes: EC32303_RS17385

4. 3-deoxy-manno-octulosonate cytidylyltransferase (KDOCT2), EC 2.7.7.38
   CTP + 3-Deoxy-D-manno-2-octulosonate → CMP-3-deoxy-D-manno-octulosonate + Diphosphate  (cytosol)
   Genes: (WP_000011603.1 or EC32303_RS16440) or (WP_000922446.1 or EC32303_RS01730)

5. 3-deoxy-D-manno-octulosonic acid transferase (CDOSKT), EC 2.4.99.13
   CMP-3-deoxy-D-manno-octulosonate + KDO-lipid IV(A) ⇌ CMP + H+ + KDO(2)-lipid IV(A)  (cytosol)

6. Endotoxin Synthesis (lauroyl transferase) (EDTXS1), EC 2.3.1.-
   Dodecanoyl-ACP (n-C12:0ACP) + KDO(2)-lipid IV(A) → acyl carrier protein + KDO(2)-lipid IV(A) with laurate  (cytosol)
   Genes: EC32303_RS06020 or EC32303_RS11170 or EC32303_RS14940

7. Endotoxin Synthesis (myristoyl transferase) (EDTXS2), EC 2.3.1.-
   KDO(2)-lipid IV(A) with laurate + Myristoyl-ACP (n-C14:0ACP) → acyl carrier protein + KDO(2)-lipid (A)  (cytosol)
   Genes: WP_001295501.1

8. heptosyltransferase I (LPS core synthesis) (HEPT1), EC 2.4.1.-
   ADP-L-glycero-D-manno-heptose + KDO(2)-lipid (A) → ADP + H+ + heptosyl-kdo2-lipidA  (cytosol)
   Genes: EC32303_RS03075

9. heptosyltransferase II (LPS core synthesis) (HEPT2), EC 2.4.1.-
   ADP-L-glycero-D-manno-heptose + heptosyl-kdo2-lipidA → ADP + H+ + heptosyl-heptosyl-kdo2-lipidA  (cytosol)
   Genes: EC32303_RS03070

10. LPS heptose kinase I (LPS core synthesis) (HEPK1), EC 2.7.1.166
   ATP + heptosyl-heptosyl-kdo2-lipidA → ADP + H+ + phospho-heptosyl-heptosyl-kdo2-lipidA  (cytosol)
   Genes: EC32303_RS03110

11. heptosyltransferase III (LPS core synthesis) (HEPT3), EC 2.4.1.-
   ADP-L-glycero-D-manno-heptose + phospho-heptosyl-heptosyl-kdo2-lipidA → ADP + H+ + heptosyl-phospho-heptosyl-heptosyl-kdo2-lipidA  (cytosol)
   Genes: EC32303_RS03120

12. LPS heptose kinase II (LPS core synthesis) (HEPK2), EC 2.7.1.167
   ATP + heptosyl-phospho-heptosyl-heptosyl-kdo2-lipidA → ADP + H+ + phospho-heptosyl-phospho-heptosyl-heptosyl-kdo2-lipidA  (cytosol)
   Genes: EC32303_RS03095

13. 3-deoxy-D-manno-octulosonic acid transferase III (LPS core biosynthesis) (MOAT3C), EC 2.4.99.12
   CMP-3-deoxy-D-manno-octulosonate + phospho-heptosyl-phospho-heptosyl-heptosyl-kdo2-lipidA → CMP + H+ + kdo-phospho-heptosyl-phospho-heptosyl-heptosyl-kdo2-lipidA  (cytosol)
   Genes: EC32303_RS03090

14. rhamnosyltransferase I (LPS core biosynthesis) (RHAT1), EC 2.4.1.-
   dTDP-L-rhamnose + kdo-phospho-heptosyl-phospho-heptosyl-heptosyl-kdo2-lipidA → dTDP + H+ + inner core oligosaccharide lipid A (E coli)  (cytosol)

15. glucosyltransferase I (LPS core synthesis) (GLCTR1), EC 2.4.1.-
   inner core oligosaccharide lipid A (E coli) + UDPglucose → glucosyl-inner core oligosaccharide lipid A + H+ + UDP  (cytosol)
   Genes: EC32303_RS03115

16. galactosyltransferase I (LPS core synthesis) (GALT1), EC 2.4.1.-
   glucosyl-inner core oligosaccharide lipid A + UDPglucose → galactosyl-glucosyl-inner core oligosaccharide lipid A + H+ + UDP  (cytosol)
   Genes: EC32303_RS03105

17. glucosyltransferase II (LPS core synthesis) (GLCTR2), EC 2.4.1.-
   galactosyl-glucosyl-inner core oligosaccharide lipid A + UDPglucose → glucosyl-galactosyl-glucosyl-inner core oligosaccharide lipid A + H+ + UDP  (cytosol)

18. glucosyltransferase III (LPS core synthesis) (GLCTR3), EC 2.4.1.-
   glucosyl-galactosyl-glucosyl-inner core oligosaccharide lipid A + UDPglucose → glucosyl-glucosyl-galactosyl-glucosyl-inner core oligosaccharide lipid A + H+ + UDP  (cytosol)

19. heptosyltransferase IV (LPS core synthesis) (HEPT4), EC 2.4.1.56
   ADP-L-glycero-D-manno-heptose + glucosyl-glucosyl-galactosyl-glucosyl-inner core oligosaccharide lipid A → ADP + core oligosaccharide lipid A + H+  (cytosol)
   Genes: EC32303_RS03085

20. 3-deoxy-D-manno-octulosonic acid transferase (MOAT), EC 2.4.99.12
   CMP-3-deoxy-D-manno-octulosonate + 2,3,23-Tetrakis(beta-hydroxymyristoyl)-D-glucosaminyl-1,6-beta-D-glucosamine 1,4-bisphosphate → CMP + H+ + KDO-lipid IV(A)  (cytosol)

21. sedoheptulose 7-phosphate isomerase (reversible) (S7PIr), EC 5.3.1.-
   Sedoheptulose 7-phosphate ⇌ D-Glycero-D-manno-heptose 7-phosphate  (cytosol)

22. D-glycero-D-manno-heptose 7-phosphate kinase (GMHEPK), EC 2.7.1.167, 2.7.7.70
   ATP + D-Glycero-D-manno-heptose 7-phosphate → ADP + D-Glycero-D-manno-heptose 1,7-bisphosphate + H+  (cytosol)

23. D-glycero-D-manno-heptose 1,7-bisphosphate phosphatase (GMHEPPA), EC 3.1.3.82, 3.1.3.83
   D-Glycero-D-manno-heptose 1,7-bisphosphate + H2O → D-Glycero-D-manno-heptose 1-phosphate + phosphate  (cytosol)
   Genes: EC32303_RS01860 or WP_001336489.1

24. D-glycero-D-manno-hepose 1-phosphate adenyltransferase (GMHEPAT), EC 2.7.1.167, 2.7.7.70
   ATP + D-Glycero-D-manno-heptose 1-phosphate + H+ → ADP-D-glycero-D-manno-heptose + Diphosphate  (cytosol)

25. ADP-D-glycero-D-manno-heptose epimerase (AGMHE), EC 5.1.3.20
   ADP-D-glycero-D-manno-heptose → ADP-L-glycero-D-manno-heptose  (cytosol)
   Genes: EC32303_RS03065

26. dTDP-4-dehydrorhamnose reductase, reversible (TDPDRRr), EC 1.1.1.133
   dTDP-4-dehydro-6-deoxy-L-mannose(2-) + H+ + NADPH ⇌ dTDP-L-rhamnose + NADP+  (cytosol)

27. UDP-3-O-acetylglucosamine deacetylase (UHGADA), EC 3.5.1.108
   H2O + UDP-3-O-(3-hydroxytetradecanoyl)-N-acetylglucosamine → Acetate + UDP-3-O-(3-hydroxytetradecanoyl)-D-glucosamine  (cytosol)
   Genes: WP_000595482.1 or EC32303_RS09770

28. UDP-3-O-(3-hydroxymyristoyl)glucosamine acyltransferase (U23GAAT), EC 2.3.1.191
   (R)-3-Hydroxytetradecanoyl-[acyl-carrier protein] + UDP-3-O-(3-hydroxytetradecanoyl)-D-glucosamine → acyl carrier protein + H+ + UDP-2,3-bis(3-hydroxytetradecanoyl)glucosamine  (cytosol)
   Genes: EC32303_RS01750

29. Lipid A disaccaride synthase (LPADSS), EC 2.4.1.182
   2,3-Bis(3-hydroxytetradecanoyl)-beta-D-glucosaminyl 1-phosphate + UDP-2,3-bis(3-hydroxytetradecanoyl)glucosamine → H+ + Lipid A Disaccharide + UDP  (cytosol)
   Genes: EC32303_RS01765 or WP_000139654.1

30. Tetraacyldisaccharide 4kinase (TDSK), EC 2.7.1.130
   ATP + Lipid A Disaccharide → ADP + H+ + 2,3,23-Tetrakis(beta-hydroxymyristoyl)-D-glucosaminyl-1,6-beta-D-glucosamine 1,4-bisphosphate  (cytosol)
   Genes: EC32303_RS16425 or WP_000570539.1

31. UDP-sugar hydrolase (USHD), EC 3.6.1.45
   H2O + UDP-2,3-bis(3-hydroxytetradecanoyl)glucosamine → 2 H+ + 2,3-Bis(3-hydroxytetradecanoyl)-beta-D-glucosaminyl 1-phosphate + UMP  (cytosol)
   Genes: EC32303_RS21075